ModelinRefCondition_mgdg181_9_c (bgoli/cbmpy-dev): Porphyrin and chlorophyll metabolism
Organism: an organism or community that the file does not name
19 reactions.
The model file names no subsystems; reactions are grouped by the subsystem or pathway that their identifiers have in BiGG, VMH, KEGG or MetaCyc, so a group may be only a fragment of its pathway.

reaction | equation | compartment | EC | gene rule | PMID
PC6AR: precorrin-6A reductase | H+ + Nicotinamide adenine dinucleotide phosphate - reduced + Precorrin 6A -> Nicotinamide adenine dinucleotide phosphate + Precorrin 6B | cytosol | 1.3.1.54 | - | -
PC6YM: precorrin-6Y C5,15-methyltransferase (decarboxylating) | 2 S-Adenosyl-L-methionine + Precorrin 6B -> 2 H+ + CO2 + 2 S-Adenosyl-L-homocysteine + Precorrin 8 | cytosol | 2.1.1.132 | - | -
R05224: Hydrogenobyrinate  <=> Hydrogenobyrinate a,c diamide | 2 ATP + H2O + 2 L-Glutamine + Reduced ferredoxin + Hydrogenobyrinate -> 2 ADP + H+ + Diphosphate + 2 L-Glutamate + Oxidized ferredoxin + Hydrogenobyrinate a,c diamide | cytosol | - | - | -
CHPHYS: chlorophyll a synthase | H+ + Chlorophyllide a + Phytyl diphosphate -> Diphosphate + Chlorophyll a | cytosol | 2.5.1.62 | - | -
PC20M: precorrin-2 C20-methyltransferase | S-Adenosyl-L-methionine + dihydrosirohydrochlorin -> H+ + S-Adenosyl-L-homocysteine + Precorrin 3 A | cytosol | 2.1.1.130 | - | -
R05217: Precorrin 3A + Oxygen <=> Precorrin 3B | H+ + 0.5 O2 + Precorrin 3 A -> Precorrin 3B | cytosol | - | - | -
PC17M: precorrin-3B C17-methyltransferase | S-Adenosyl-L-methionine + Precorrin 3B -> 3 H+ + S-Adenosyl-L-homocysteine + Precorrin 4 | cytosol | 2.1.1.131 | - | -
PC11M: precorrin-4 C11-methyltransferase | S-Adenosyl-L-methionine + Precorrin 4 -> H+ + S-Adenosyl-L-homocysteine + Precorrin 5 | cytosol | 2.1.1.133 | - | -
CYRDAAT: cob(I)yrinic acid a,c-diamide adenosyltransferase | ATP + H+ + Cob(I)yrinate a,c diamide -> Adenosyl cobyrinate diamide + Inorganic triphosphate | cytosol | 2.5.1.17 | - | -
UPPDC2: uroporphyrinogen decarboxylase (uroporphyrinogen I) | 4 H+ + Uroporphyrinogen I -> 4 CO2 + Coproporphyrinogen I | cytosol | 4.1.1.37 | - | -
MPML: Mg-protoporphyrin IX magnesium-lyase | ATP + H2O + Protoporphyrin + magnesium <-> ADP + 3 H+ + Phosphate + Magnesium protoporphyrin | cytosol | 6.6.1.1 | - | -
MPOMT: S-adenosyl-L-methionine_magnesium-protoporphyrin-IX O-methyltransferase | S-Adenosyl-L-methionine + Magnesium protoporphyrin -> S-Adenosyl-L-homocysteine + Magnesium protoporphyrin monomethyl ester | cytosol | 2.1.1.11 | - | -
MPOMC2: magnesium-protoporphyrin-IX 13-monomethyl ester,NADPH_h2o oxidoreductase (hydroxylating) | H2O + Nicotinamide adenine dinucleotide phosphate + Magnesium protoporphyrin monomethyl ester -> H+ + Nicotinamide adenine dinucleotide phosphate - reduced + 13(1)-Hydroxy-magnesium-protoporphyrin IX 13-monomethyl ester | cytosol | - | - | -
MPOMMM: magnesium-protoporphyrin-IX 13-monomethyl ester,NADPH_oxygen oxidoreductase (hydroxylating) | H+ + O2 + Nicotinamide adenine dinucleotide phosphate - reduced + 13(1)-Hydroxy-magnesium-protoporphyrin IX 13-monomethyl ester -> 2 H2O + Nicotinamide adenine dinucleotide phosphate + 13(1)-Oxo-magnesium-protoporphyrin IX 13-monomethyl ester | cytosol | 1.14.13.81 | - | -
MPOMOR: magnesium-protoporphyrin-IX 13-monomethyl ester NADPH_oxygen oxidoreductase (hydroxylating) | H+ + O2 + Nicotinamide adenine dinucleotide phosphate - reduced + 13(1)-Oxo-magnesium-protoporphyrin IX 13-monomethyl ester -> 2 H2O + Nicotinamide adenine dinucleotide phosphate + Divinylprotochlorophyllide | cytosol | 1.14.13.81 | - | -
DVOCHR: divinyl protochlorophyllide a 8-vinyl-reductase | H+ + Nicotinamide adenine dinucleotide phosphate - reduced + Divinylprotochlorophyllide -> Nicotinamide adenine dinucleotide phosphate + Protochlorophyllide | cytosol | 1.3.1.75 | - | -
MPOMOR2: magnesium-protoporphyrin-IX 13-monomethyl ester,NADPH | Nicotinamide adenine dinucleotide phosphate + 13(1)-Oxo-magnesium-protoporphyrin IX 13-monomethyl ester -> H+ + Nicotinamide adenine dinucleotide phosphate - reduced + Divinylprotochlorophyllide | cytosol | - | - | -
MPOMMM2: magnesium-protoporphyrin-IX 13-monomethyl ester,NADPH | Nicotinamide adenine dinucleotide phosphate + 13(1)-Hydroxy-magnesium-protoporphyrin IX 13-monomethyl ester -> H+ + Nicotinamide adenine dinucleotide phosphate - reduced + 13(1)-Oxo-magnesium-protoporphyrin IX 13-monomethyl ester | cytosol | - | - | -
MPOMC1: magnesium-protoporphyrin-IX 13-monomethyl ester,NADPH_oxygen oxidoreductase (hydroxylating) | H+ + O2 + Nicotinamide adenine dinucleotide phosphate - reduced + Magnesium protoporphyrin monomethyl ester -> H2O + Nicotinamide adenine dinucleotide phosphate + 13(1)-Hydroxy-magnesium-protoporphyrin IX 13-monomethyl ester | cytosol | 1.14.13.81 | - | -